Pathway: Fatty acid metabolism - Sorex araneus (European shrew) (part 1 of 2)
KEGG pathway sara01212
Organism: Sorex araneus (European shrew) (Eukaryotes > Animals > Mammals > Eulipotyphla)
Derived from the reference map by orthology, which does not show that the pathway is active here.
Class: Pathway map

## Fatty acid biosynthesis, elongation (module M00083, complete in this genome)
(1) Acetyl-[acyl-carrier protein] + Malonyl-[acyl-carrier protein] => Acetoacetyl-[acp]. Acetyl-[acyl-carrier protein] + Malonyl-[acyl-carrier protein] <=> Acetoacetyl-[acp] + CO2 + Acyl-carrier protein (R04355, EC 2.3.1.179, 2.3.1.85). Catalysed by fatty acid synthase, animal type: FASN (101537514), 101539044; 3-oxoacyl-[acyl-carrier-protein] synthase II: OXSM (101537177).
(2) Acetoacetyl-[acp] => (3R)-3-Hydroxybutanoyl-[acyl-carrier protein]. (3R)-3-Hydroxybutanoyl-[acyl-carrier protein] + NADP+ <=> Acetoacetyl-[acp] + NADPH + H+ (R04533, EC 2.3.1.85, 1.1.1.-). Catalysed by fatty acid synthase, animal type: FASN, 101539044; carbonyl reductase 4 / 3-oxoacyl-[acyl-carrier protein] reductase beta subunit: CBR4 (101542050).
(3) (3R)-3-Hydroxybutanoyl-[acyl-carrier protein] => But-2-enoyl-[acyl-carrier protein]. (3R)-3-Hydroxybutanoyl-[acyl-carrier protein] <=> But-2-enoyl-[acyl-carrier protein] + H2O (R04428, EC 2.3.1.85, 4.2.1.-). Catalysed by fatty acid synthase, animal type: FASN, 101539044; 3-hydroxyacyl-thioester dehydratase, animal type: HTD2 (101558095).
(4) But-2-enoyl-[acyl-carrier protein] => Butyryl-[acp]. Butyryl-[acp] + NADP+ <=> But-2-enoyl-[acyl-carrier protein] + NADPH + H+ (R04430, EC 2.3.1.85, 1.3.1.-). Catalysed by fatty acid synthase, animal type: FASN, 101539044; mitochondrial enoyl-[acyl-carrier protein] reductase / trans-2-enoyl-CoA reductase: MECR (101538782).
(5) Butyryl-[acp] + Malonyl-[acyl-carrier protein] => 3-Oxohexanoyl-[acp]. Butyryl-[acp] + Malonyl-[acyl-carrier protein] <=> 3-Oxohexanoyl-[acp] + CO2 + Acyl-carrier protein (R04952, EC 2.3.1.179, 2.3.1.85). Catalysed by fatty acid synthase, animal type: FASN, 101539044; 3-oxoacyl-[acyl-carrier-protein] synthase II: OXSM.
(6) 3-Oxohexanoyl-[acp] => (3R)-3-Hydroxyhexanoyl-[acyl-carrier protein]. (3R)-3-Hydroxyhexanoyl-[acyl-carrier protein] + NADP+ <=> 3-Oxohexanoyl-[acp] + NADPH + H+ (R04953, EC 2.3.1.85, 1.1.1.-). Catalysed by fatty acid synthase, animal type: FASN, 101539044; carbonyl reductase 4 / 3-oxoacyl-[acyl-carrier protein] reductase beta subunit: CBR4.
(7) (3R)-3-Hydroxyhexanoyl-[acyl-carrier protein] => trans-Hex-2-enoyl-[acp]. (3R)-3-Hydroxyhexanoyl-[acyl-carrier protein] <=> trans-Hex-2-enoyl-[acp] + H2O (R04954, EC 2.3.1.85, 4.2.1.-). Catalysed by fatty acid synthase, animal type: FASN, 101539044; 3-hydroxyacyl-thioester dehydratase, animal type: HTD2.
(8) trans-Hex-2-enoyl-[acp] => Hexanoyl-[acp]. Hexanoyl-[acp] + NADP+ <=> trans-Hex-2-enoyl-[acp] + NADPH + H+ (R04956, EC 2.3.1.85, 1.3.1.-). Catalysed by fatty acid synthase, animal type: FASN, 101539044; mitochondrial enoyl-[acyl-carrier protein] reductase / trans-2-enoyl-CoA reductase: MECR.
(9) Hexanoyl-[acp] + Malonyl-[acyl-carrier protein] => 3-Oxooctanoyl-[acp]. Hexanoyl-[acp] + Malonyl-[acyl-carrier protein] <=> 3-Oxooctanoyl-[acp] + CO2 + Acyl-carrier protein (R04957, EC 2.3.1.179, 2.3.1.85). Catalysed by fatty acid synthase, animal type: FASN, 101539044; 3-oxoacyl-[acyl-carrier-protein] synthase II: OXSM.
(10) 3-Oxooctanoyl-[acp] => (3R)-3-Hydroxyoctanoyl-[acyl-carrier protein]. (3R)-3-Hydroxyoctanoyl-[acyl-carrier protein] + NADP+ <=> 3-Oxooctanoyl-[acp] + NADPH + H+ (R04536, EC 2.3.1.85, 1.1.1.-). Catalysed by fatty acid synthase, animal type: FASN, 101539044; carbonyl reductase 4 / 3-oxoacyl-[acyl-carrier protein] reductase beta subunit: CBR4.
(11) (3R)-3-Hydroxyoctanoyl-[acyl-carrier protein] => trans-Oct-2-enoyl-[acp]. (3R)-3-Hydroxyoctanoyl-[acyl-carrier protein] <=> trans-Oct-2-enoyl-[acp] + H2O (R04537, EC 2.3.1.85, 4.2.1.-). Catalysed by fatty acid synthase, animal type: FASN, 101539044; 3-hydroxyacyl-thioester dehydratase, animal type: HTD2.
(12) trans-Oct-2-enoyl-[acp] => Octanoyl-[acp]. Octanoyl-[acp] + NADP+ <=> trans-Oct-2-enoyl-[acp] + NADPH + H+ (R04959, EC 2.3.1.85, 1.3.1.-). Catalysed by fatty acid synthase, animal type: FASN, 101539044; mitochondrial enoyl-[acyl-carrier protein] reductase / trans-2-enoyl-CoA reductase: MECR.
(13) Octanoyl-[acp] + Malonyl-[acyl-carrier protein] => 3-Oxodecanoyl-[acp]. Octanoyl-[acp] + Malonyl-[acyl-carrier protein] <=> 3-Oxodecanoyl-[acp] + CO2 + Acyl-carrier protein (R04960, EC 2.3.1.179, 2.3.1.85). Catalysed by fatty acid synthase, animal type: FASN, 101539044; 3-oxoacyl-[acyl-carrier-protein] synthase II: OXSM.
(14) 3-Oxodecanoyl-[acp] => (3R)-3-Hydroxydecanoyl-[acyl-carrier protein]. (3R)-3-Hydroxydecanoyl-[acyl-carrier protein] + NADP+ <=> 3-Oxodecanoyl-[acp] + NADPH (R04534, EC 2.3.1.85, 1.1.1.-). Catalysed by fatty acid synthase, animal type: FASN, 101539044; carbonyl reductase 4 / 3-oxoacyl-[acyl-carrier protein] reductase beta subunit: CBR4.
(15) (3R)-3-Hydroxydecanoyl-[acyl-carrier protein] => trans-Dec-2-enoyl-[acp]. (3R)-3-Hydroxydecanoyl-[acyl-carrier protein] <=> trans-Dec-2-enoyl-[acp] + H2O (R04535, EC 2.3.1.85, 4.2.1.-). Catalysed by fatty acid synthase, animal type: FASN, 101539044; 3-hydroxyacyl-thioester dehydratase, animal type: HTD2.
(16) trans-Dec-2-enoyl-[acp] => Decanoyl-[acp]. Decanoyl-[acp] + NADP+ <=> trans-Dec-2-enoyl-[acp] + NADPH + H+ (R04962, EC 2.3.1.85, 1.3.1.-). Catalysed by fatty acid synthase, animal type: FASN, 101539044; mitochondrial enoyl-[acyl-carrier protein] reductase / trans-2-enoyl-CoA reductase: MECR.
(17) Decanoyl-[acp] + Malonyl-[acyl-carrier protein] => 3-Oxododecanoyl-[acp]. Decanoyl-[acp] + Malonyl-[acyl-carrier protein] <=> 3-Oxododecanoyl-[acp] + CO2 + Acyl-carrier protein (R04963, EC 2.3.1.179, 2.3.1.85). Catalysed by fatty acid synthase, animal type: FASN, 101539044; 3-oxoacyl-[acyl-carrier-protein] synthase II: OXSM.
(18) 3-Oxododecanoyl-[acp] => (3R)-3-Hydroxydodecanoyl-[acyl-carrier protein]. (3R)-3-Hydroxydodecanoyl-[acyl-carrier protein] + NADP+ <=> 3-Oxododecanoyl-[acp] + NADPH + H+ (R04964, EC 2.3.1.85, 1.1.1.-). Catalysed by fatty acid synthase, animal type: FASN, 101539044; carbonyl reductase 4 / 3-oxoacyl-[acyl-carrier protein] reductase beta subunit: CBR4.
(19) (3R)-3-Hydroxydodecanoyl-[acyl-carrier protein] => trans-Dodec-2-enoyl-[acp]. (3R)-3-Hydroxydodecanoyl-[acyl-carrier protein] <=> trans-Dodec-2-enoyl-[acp] + H2O (R04965, EC 2.3.1.85, 4.2.1.-). Catalysed by fatty acid synthase, animal type: FASN, 101539044; 3-hydroxyacyl-thioester dehydratase, animal type: HTD2.
(20) trans-Dodec-2-enoyl-[acp] => Dodecanoyl-[acyl-carrier protein]. Dodecanoyl-[acyl-carrier protein] + NADP+ <=> trans-Dodec-2-enoyl-[acp] + NADPH + H+ (R04725, EC 2.3.1.85, 1.3.1.-). Catalysed by fatty acid synthase, animal type: FASN, 101539044; mitochondrial enoyl-[acyl-carrier protein] reductase / trans-2-enoyl-CoA reductase: MECR.
(21) Dodecanoyl-[acyl-carrier protein] + Malonyl-[acyl-carrier protein] => 3-Oxotetradecanoyl-[acp]. Dodecanoyl-[acyl-carrier protein] + Malonyl-[acyl-carrier protein] <=> 3-Oxotetradecanoyl-[acp] + CO2 + Acyl-carrier protein (R04726, EC 2.3.1.179, 2.3.1.85). Catalysed by fatty acid synthase, animal type: FASN, 101539044; 3-oxoacyl-[acyl-carrier-protein] synthase II: OXSM.
(22) 3-Oxotetradecanoyl-[acp] => (3R)-3-Hydroxytetradecanoyl-[acyl-carrier protein]. (3R)-3-Hydroxytetradecanoyl-[acyl-carrier protein] + NADP+ <=> 3-Oxotetradecanoyl-[acp] + NADPH + H+ (R04566, EC 2.3.1.85, 1.1.1.-). Catalysed by fatty acid synthase, animal type: FASN, 101539044; carbonyl reductase 4 / 3-oxoacyl-[acyl-carrier protein] reductase beta subunit: CBR4.
(23) (3R)-3-Hydroxytetradecanoyl-[acyl-carrier protein] => trans-Tetradec-2-enoyl-[acp]. (3R)-3-Hydroxytetradecanoyl-[acyl-carrier protein] <=> trans-Tetradec-2-enoyl-[acp] + H2O (R04568, EC 2.3.1.85, 4.2.1.-). Catalysed by fatty acid synthase, animal type: FASN, 101539044; 3-hydroxyacyl-thioester dehydratase, animal type: HTD2.
(24) trans-Tetradec-2-enoyl-[acp] => Tetradecanoyl-[acp]. Tetradecanoyl-[acp] + NADP+ <=> trans-Tetradec-2-enoyl-[acp] + NADPH + H+ (R04967, EC 2.3.1.85, 1.3.1.-). Catalysed by fatty acid synthase, animal type: FASN, 101539044; mitochondrial enoyl-[acyl-carrier protein] reductase / trans-2-enoyl-CoA reductase: MECR.
(25) Tetradecanoyl-[acp] + Malonyl-[acyl-carrier protein] => 3-Oxohexadecanoyl-[acp]. Tetradecanoyl-[acp] + Malonyl-[acyl-carrier protein] <=> 3-Oxohexadecanoyl-[acp] + CO2 + Acyl-carrier protein (R04968, EC 2.3.1.179, 2.3.1.85). Catalysed by fatty acid synthase, animal type: FASN, 101539044; 3-oxoacyl-[acyl-carrier-protein] synthase II: OXSM.
(26) 3-Oxohexadecanoyl-[acp] => (3R)-3-Hydroxypalmitoyl-[acyl-carrier protein]. (3R)-3-Hydroxypalmitoyl-[acyl-carrier protein] + NADP+ <=> 3-Oxohexadecanoyl-[acp] + NADPH + H+ (R04543, EC 2.3.1.85, 1.1.1.-). Catalysed by fatty acid synthase, animal type: FASN, 101539044; carbonyl reductase 4 / 3-oxoacyl-[acyl-carrier protein] reductase beta subunit: CBR4.
(27) (3R)-3-Hydroxypalmitoyl-[acyl-carrier protein] => trans-Hexadec-2-enoyl-[acp]. (3R)-3-Hydroxypalmitoyl-[acyl-carrier protein] <=> trans-Hexadec-2-enoyl-[acp] + H2O (R04544, EC 2.3.1.85, 4.2.1.-). Catalysed by fatty acid synthase, animal type: FASN, 101539044; 3-hydroxyacyl-thioester dehydratase, animal type: HTD2.
(28) trans-Hexadec-2-enoyl-[acp] => Hexadecanoyl-[acp]. Hexadecanoyl-[acp] + NADP+ <=> trans-Hexadec-2-enoyl-[acp] + NADPH + H+ (R04970, EC 2.3.1.85, 1.3.1.-). Catalysed by fatty acid synthase, animal type: FASN, 101539044; mitochondrial enoyl-[acyl-carrier protein] reductase / trans-2-enoyl-CoA reductase: MECR.

## beta-Oxidation (module M00087, complete in this genome)
(1) Palmitoyl-CoA => trans-Hexadec-2-enoyl-CoA. Palmitoyl-CoA + FAD <=> trans-Hexadec-2-enoyl-CoA + FADH2 (R01279, EC 1.3.3.6, 1.3.8.7, 1.3.8.8, 1.3.8.9). Catalysed by acyl-CoA oxidase: ACOX1 (101542693), ACOX3 (101556292); acyl-CoA dehydrogenase: ACADM (101545199); long-chain-acyl-CoA dehydrogenase: ACADL (101547913); very long chain acyl-CoA dehydrogenase: ACADVL (101545206).
(2) trans-Hexadec-2-enoyl-CoA <=> (S)-3-Hydroxyhexadecanoyl-CoA. (S)-3-Hydroxyhexadecanoyl-CoA <=> trans-Hexadec-2-enoyl-CoA + H2O (R04738, EC 4.2.1.17). Catalysed by enoyl-CoA hydratase: ECHS1 (101537585); enoyl-CoA hydratase / 3-hydroxyacyl-CoA dehydrogenase / 3,2-trans-enoyl-CoA isomerase: EHHADH (101544136); enoyl-CoA hydratase / long-chain 3-hydroxyacyl-CoA dehydrogenase: HADHA (101542790).
(3) (S)-3-Hydroxyhexadecanoyl-CoA <=> 3-Oxopalmitoyl-CoA. (S)-3-Hydroxyhexadecanoyl-CoA + NAD+ <=> 3-Oxopalmitoyl-CoA + NADH + H+ (R04737, EC 1.1.1.211, 1.1.1.35). Catalysed by 3-hydroxyacyl-CoA dehydrogenase: HADH (101558883), 101559206; enoyl-CoA hydratase / 3-hydroxyacyl-CoA dehydrogenase / 3,2-trans-enoyl-CoA isomerase: EHHADH; enoyl-CoA hydratase / long-chain 3-hydroxyacyl-CoA dehydrogenase: HADHA.
(4) 3-Oxopalmitoyl-CoA <=> Tetradecanoyl-CoA + Acetyl-CoA. Tetradecanoyl-CoA + Acetyl-CoA <=> CoA + 3-Oxopalmitoyl-CoA (R03991, EC 2.3.1.16). Catalysed by acetyl-CoA acyltransferase 2: ACAA2 (101550180); acetyl-CoA acyltransferase: HADHB (101543065), 101556512; acetyl-CoA acyltransferase 1: ACAA1 (101544188).
(5) Tetradecanoyl-CoA => trans-Tetradec-2-enoyl-CoA. Tetradecanoyl-CoA + FAD <=> trans-Tetradec-2-enoyl-CoA + FADH2 (R03990, EC 1.3.3.6, 1.3.8.7, 1.3.8.8, 1.3.8.9). Catalysed by acyl-CoA oxidase: ACOX1, ACOX3; acyl-CoA dehydrogenase: ACADM; long-chain-acyl-CoA dehydrogenase: ACADL; very long chain acyl-CoA dehydrogenase: ACADVL.
(6) trans-Tetradec-2-enoyl-CoA <=> (S)-3-Hydroxytetradecanoyl-CoA. (S)-3-Hydroxytetradecanoyl-CoA <=> trans-Tetradec-2-enoyl-CoA + H2O (R04740, EC 4.2.1.17). Catalysed by enoyl-CoA hydratase: ECHS1; enoyl-CoA hydratase / 3-hydroxyacyl-CoA dehydrogenase / 3,2-trans-enoyl-CoA isomerase: EHHADH; enoyl-CoA hydratase / long-chain 3-hydroxyacyl-CoA dehydrogenase: HADHA.
(7) (S)-3-Hydroxytetradecanoyl-CoA <=> 3-Oxotetradecanoyl-CoA. (S)-3-Hydroxytetradecanoyl-CoA + NAD+ <=> 3-Oxotetradecanoyl-CoA + NADH (R04739, EC 1.1.1.211, 1.1.1.35). Catalysed by 3-hydroxyacyl-CoA dehydrogenase: HADH, 101559206; enoyl-CoA hydratase / 3-hydroxyacyl-CoA dehydrogenase / 3,2-trans-enoyl-CoA isomerase: EHHADH; enoyl-CoA hydratase / long-chain 3-hydroxyacyl-CoA dehydrogenase: HADHA.
(8) 3-Oxotetradecanoyl-CoA <=> Lauroyl-CoA + Acetyl-CoA. Lauroyl-CoA + Acetyl-CoA <=> CoA + 3-Oxotetradecanoyl-CoA (R03858, EC 2.3.1.16). Catalysed by acetyl-CoA acyltransferase 2: ACAA2; acetyl-CoA acyltransferase: HADHB, 101556512; acetyl-CoA acyltransferase 1: ACAA1.
(9) Lauroyl-CoA => 2-trans-Dodecenoyl-CoA. Lauroyl-CoA + FAD <=> 2-trans-Dodecenoyl-CoA + FADH2 (R03857, EC 1.3.3.6, 1.3.8.7, 1.3.8.8). Catalysed by acyl-CoA oxidase: ACOX1, ACOX3; acyl-CoA dehydrogenase: ACADM; long-chain-acyl-CoA dehydrogenase: ACADL.
(10) 2-trans-Dodecenoyl-CoA <=> (S)-3-Hydroxydodecanoyl-CoA. (S)-3-Hydroxydodecanoyl-CoA <=> 2-trans-Dodecenoyl-CoA + H2O (R04170, EC 4.2.1.17). Catalysed by enoyl-CoA hydratase: ECHS1; enoyl-CoA hydratase / 3-hydroxyacyl-CoA dehydrogenase / 3,2-trans-enoyl-CoA isomerase: EHHADH; enoyl-CoA hydratase / long-chain 3-hydroxyacyl-CoA dehydrogenase: HADHA.
(11) (S)-3-Hydroxydodecanoyl-CoA <=> 3-Oxododecanoyl-CoA. (S)-3-Hydroxydodecanoyl-CoA + NAD+ <=> 3-Oxododecanoyl-CoA + NADH + H+ (R04741, EC 1.1.1.211, 1.1.1.35). Catalysed by 3-hydroxyacyl-CoA dehydrogenase: HADH, 101559206; enoyl-CoA hydratase / 3-hydroxyacyl-CoA dehydrogenase / 3,2-trans-enoyl-CoA isomerase: EHHADH; enoyl-CoA hydratase / long-chain 3-hydroxyacyl-CoA dehydrogenase: HADHA.
(12) 3-Oxododecanoyl-CoA <=> Decanoyl-CoA + Acetyl-CoA. Decanoyl-CoA + Acetyl-CoA <=> CoA + 3-Oxododecanoyl-CoA (R04742, EC 2.3.1.16). Catalysed by acetyl-CoA acyltransferase 2: ACAA2; acetyl-CoA acyltransferase: HADHB, 101556512; acetyl-CoA acyltransferase 1: ACAA1.
(13) Decanoyl-CoA => trans-Dec-2-enoyl-CoA. Decanoyl-CoA + FAD <=> trans-Dec-2-enoyl-CoA + FADH2 (R04754, EC 1.3.3.6, 1.3.8.7, 1.3.8.8). Catalysed by acyl-CoA oxidase: ACOX1, ACOX3; acyl-CoA dehydrogenase: ACADM; long-chain-acyl-CoA dehydrogenase: ACADL.
(14) trans-Dec-2-enoyl-CoA <=> (S)-Hydroxydecanoyl-CoA. (S)-Hydroxydecanoyl-CoA <=> trans-Dec-2-enoyl-CoA + H2O (R04744, EC 4.2.1.17). Catalysed by enoyl-CoA hydratase: ECHS1; enoyl-CoA hydratase / 3-hydroxyacyl-CoA dehydrogenase / 3,2-trans-enoyl-CoA isomerase: EHHADH; enoyl-CoA hydratase / long-chain 3-hydroxyacyl-CoA dehydrogenase: HADHA.
(15) (S)-Hydroxydecanoyl-CoA <=> 3-Oxodecanoyl-CoA. (S)-Hydroxydecanoyl-CoA + NAD+ <=> 3-Oxodecanoyl-CoA + NADH + H+ (R04743, EC 1.1.1.211, 1.1.1.35). Catalysed by 3-hydroxyacyl-CoA dehydrogenase: HADH, 101559206; enoyl-CoA hydratase / 3-hydroxyacyl-CoA dehydrogenase / 3,2-trans-enoyl-CoA isomerase: EHHADH; enoyl-CoA hydratase / long-chain 3-hydroxyacyl-CoA dehydrogenase: HADHA.
(16) 3-Oxodecanoyl-CoA <=> Octanoyl-CoA + Acetyl-CoA. Octanoyl-CoA + Acetyl-CoA <=> CoA + 3-Oxodecanoyl-CoA (R03778, EC 2.3.1.16). Catalysed by acetyl-CoA acyltransferase 2: ACAA2; acetyl-CoA acyltransferase: HADHB, 101556512; acetyl-CoA acyltransferase 1: ACAA1.
(17) Octanoyl-CoA => trans-Oct-2-enoyl-CoA. Octanoyl-CoA + FAD <=> trans-Oct-2-enoyl-CoA + FADH2 (R03777, EC 1.3.3.6, 1.3.8.7, 1.3.8.8). Catalysed by acyl-CoA oxidase: ACOX1, ACOX3; acyl-CoA dehydrogenase: ACADM; long-chain-acyl-CoA dehydrogenase: ACADL.
(18) trans-Oct-2-enoyl-CoA <=> (S)-3-Hydroxyoctanoyl-CoA. (S)-3-Hydroxyoctanoyl-CoA <=> trans-Oct-2-enoyl-CoA + H2O (R04746, EC 4.2.1.17). Catalysed by enoyl-CoA hydratase: ECHS1; enoyl-CoA hydratase / 3-hydroxyacyl-CoA dehydrogenase / 3,2-trans-enoyl-CoA isomerase: EHHADH; enoyl-CoA hydratase / long-chain 3-hydroxyacyl-CoA dehydrogenase: HADHA.
(19) (S)-3-Hydroxyoctanoyl-CoA <=> 3-Oxooctanoyl-CoA. (S)-3-Hydroxyoctanoyl-CoA + NAD+ <=> 3-Oxooctanoyl-CoA + NADH + H+ (R04745, EC 1.1.1.211, 1.1.1.35). Catalysed by 3-hydroxyacyl-CoA dehydrogenase: HADH, 101559206; enoyl-CoA hydratase / 3-hydroxyacyl-CoA dehydrogenase / 3,2-trans-enoyl-CoA isomerase: EHHADH; enoyl-CoA hydratase / long-chain 3-hydroxyacyl-CoA dehydrogenase: HADHA.
(20) 3-Oxooctanoyl-CoA <=> Hexanoyl-CoA + Acetyl-CoA. Hexanoyl-CoA + Acetyl-CoA <=> CoA + 3-Oxooctanoyl-CoA (R04747, EC 2.3.1.16). Catalysed by acetyl-CoA acyltransferase 2: ACAA2; acetyl-CoA acyltransferase: HADHB, 101556512; acetyl-CoA acyltransferase 1: ACAA1.
(21) Hexanoyl-CoA => trans-Hex-2-enoyl-CoA. Hexanoyl-CoA + FAD <=> trans-Hex-2-enoyl-CoA + FADH2 (R04751, EC 1.3.3.6, 1.3.8.1, 1.3.8.5, 1.3.8.7, 1.3.8.8). Catalysed by acyl-CoA oxidase: ACOX1, ACOX3; butyryl-CoA dehydrogenase: ACADS (101542871); acyl-CoA dehydrogenase: ACADM; long-chain-acyl-CoA dehydrogenase: ACADL; short-chain 2-methylacyl-CoA dehydrogenase: ACADSB (101540063).
(22) trans-Hex-2-enoyl-CoA <=> (S)-Hydroxyhexanoyl-CoA. (S)-Hydroxyhexanoyl-CoA <=> trans-Hex-2-enoyl-CoA + H2O (R04749, EC 4.2.1.17). Catalysed by enoyl-CoA hydratase: ECHS1; enoyl-CoA hydratase / 3-hydroxyacyl-CoA dehydrogenase / 3,2-trans-enoyl-CoA isomerase: EHHADH; enoyl-CoA hydratase / long-chain 3-hydroxyacyl-CoA dehydrogenase: HADHA.
(23) (S)-Hydroxyhexanoyl-CoA <=> 3-Oxohexanoyl-CoA. (S)-Hydroxyhexanoyl-CoA + NAD+ <=> 3-Oxohexanoyl-CoA + NADH + H+ (R04748, EC 1.1.1.211, 1.1.1.35). Catalysed by 3-hydroxyacyl-CoA dehydrogenase: HADH, 101559206; enoyl-CoA hydratase / 3-hydroxyacyl-CoA dehydrogenase / 3,2-trans-enoyl-CoA isomerase: EHHADH; enoyl-CoA hydratase / long-chain 3-hydroxyacyl-CoA dehydrogenase: HADHA.
